UDP-N-acetyl-D-glucosamine biosynthesis I in an organism or community that the file does not name
Subsystem of GCA_002222615.2 (dienerlab/2026_strain_course), a genome-scale metabolic model of an organism or community that the file does not name. It holds 4 reactions and 3 genes.

reaction | equation | compartment | EC | gene rule | PMID
D-glucose-6-phosphate aldose-ketose-isomerase | D-glucose-6-phosphate <-> D-fructose-6-phosphate | cytosol | 5.3.1.9 | CP022412_2_1379 or CP022412_2_3619 or CP022412_2_736 | -
beta-D-Glucose 6-phosphate ketol-isomerase | beta-D-Glucose 6-phosphate <-> D-fructose-6-phosphate | cytosol | 5.3.1.9 | CP022412_2_1379 or CP022412_2_3619 or CP022412_2_736 | -
alpha-D-Glucose 6-phosphate ketol-isomerase | D-glucose-6-phosphate <-> beta-D-Glucose 6-phosphate | cytosol | 5.3.1.9 | CP022412_2_1379 or CP022412_2_3619 or CP022412_2_736 | -
alpha-D-Glucose 6-phosphate ketol-isomerase | 6-O-phosphonato-alpha-D-glucopyranose <-> 6-O-phosphonato-beta-D-fructofuranose | cytosol | 5.3.1.9 | CP022412_2_1379 or CP022412_2_3619 or CP022412_2_736 | -

Genes: CP022412_2_1379, CP022412_2_3619, CP022412_2_736